filtered-Reactions.tbl (DriesClose/Validation-PaRMMoSaHN): L-glutamate degradation II
Organism: an organism or community that the file does not name
7 reactions and 4 genes.

1. L-Aspartate:2-oxoglutarate aminotransferase (rxn00260_c0), EC 2.6.1.1
   2-Oxoglutarate + L-Aspartate <-> L-Glutamate + Oxaloacetate  (cytosol)
   Genes: NOEMGP_12130 or NOEMGP_22015

2. L-Phenylalanine:2-oxoglutarate aminotransferase (rxn00493_c0), EC 2.6.1.1, 2.6.1.57, 2.6.1.27
   2-Oxoglutarate + L-Phenylalanine <-> L-Glutamate + Phenylpyruvate  (cytosol)
   Genes: NOEMGP_12130 or NOEMGP_18415 or NOEMGP_22015

3. L-Tyrosine:2-oxoglutarate aminotransferase (rxn00527_c0), EC 2.6.1.1
   2-Oxoglutarate + L-Tyrosine <-> L-Glutamate + p-hydroxyphenylpyruvate  (cytosol)
   Genes: NOEMGP_12130 or NOEMGP_18415 or NOEMGP_22015

4. L-Cysteine:2-oxoglutarate aminotransferase (rxn00647_c0), EC 2.6.1.1
   2-Oxoglutarate + L-Cysteine <-> L-Glutamate + Mercaptopyruvate  (cytosol)
   Genes: NOEMGP_12130 or NOEMGP_22015

5. L-Cysteate:2-oxoglutarate aminotransferase (rxn01757_c0), EC 2.6.1.1
   2-Oxoglutarate + L-Cysteate <-> L-Glutamate + 3-Sulfopyruvate  (cytosol)
   Genes: NOEMGP_12130 or NOEMGP_22015

6. 3-Sulfino-L-alanine:2-oxoglutarate aminotransferase (rxn01906_c0), EC 2.6.1.1
   2-Oxoglutarate + 3-Sulfinoalanine <-> L-Glutamate + 3-Sulfinopyruvate  (cytosol)
   Genes: NOEMGP_12130 or NOEMGP_22015

7. L-erythro-4-Hydroxyglutamate:2-oxoglutarate aminotransferase (rxn15507_c0), EC 2.6.1.1
   2-Oxoglutarate + (2S,4R)-2-amino-4-hydroxypentanedioate <-> L-Glutamate + (2R)-2-hydroxy-4-oxopentanedioate  (cytosol)
   Genes: NOEMGP_10650 or NOEMGP_12130 or NOEMGP_22015